Mannose/Mannitol, Fructose and Sorbose/Sorbitol metabolism in an organism or community that the file does not name
Subsystem of Genome-scale metabolic model of Aspergillus oryzae (rpazuki/Organisms-Of-Interest), a genome-scale metabolic model of an organism or community that the file does not name. It holds 30 reactions and 23 genes.

reaction | equation | compartment | EC | gene rule | PMID
r285: D-Sorbitol dehydrogenase (acceptor) | NADH + L-sorbose => NAD(+) + D-sorbitol | cytosol | 1.1.99.21 | AO090001000619 | -
r295: Mannitol-1-phosphate dehydrogenase | D-mannitol 1-phosphate + NAD(+) <=> beta-D-fructofuranose 6-phosphate + NADH | cytosol | 1.1.1.17 | AO090011000576 | -
r286: Mannose-6-phosphate isomerase | D-mannose 6-phosphate <=> beta-D-fructofuranose 6-phosphate | cytosol | 5.3.1.8 | AO090011000454 | -
r287: Mannose-6-phosphate isomerase | D-mannose 6-phosphate <=> beta-D-fructofuranose 6-phosphate | cytosol | 5.3.1.8 | AO090012000554 | -
r288: Mannose-6-phosphate isomerase | D-mannose 6-phosphate <=> beta-D-fructofuranose 6-phosphate | cytosol | 5.3.1.8 | AO090023000719 | -
r297: 6-phosphofructo-2-kinase | ATP + beta-D-fructofuranose 6-phosphate => ADP + D-fructose 2,6-bisphosphate | cytosol | 2.7.1.105 | AO090012000976 | -
r299: Fructose-2,6-bisphosphatase | D-fructose 2,6-bisphosphate + H2O => beta-D-fructofuranose 6-phosphate + phosphate | cytosol | 3.1.3.46 | AO090005000444 | -
r298: 6-phosphofructo-2-kinase | ATP + beta-D-fructofuranose 6-phosphate => ADP + D-fructose 2,6-bisphosphate | cytosol | 2.7.1.105 | AO090701000027 | -
r296: D-mannonate oxidoreductase | D-mannitol + NAD(+) <=> D-fructose + NADH | cytosol | 1.1.1.67 | AO090011000230 | -
r290: Hexokinase | ATP + D-fructose => ADP + beta-D-fructofuranose 6-phosphate | cytosol | 2.7.1.1 | AO090001000710 | -
r291: Hexokinase | ATP + D-fructose => ADP + beta-D-fructofuranose 6-phosphate | cytosol | 2.7.1.1 | AO090003001508 | -
r292: Hexokinase | ATP + D-fructose => ADP + beta-D-fructofuranose 6-phosphate | cytosol | 2.7.1.1 | AO090005000003 | -
r293: Hexokinase | ATP + D-fructose => ADP + beta-D-fructofuranose 6-phosphate | cytosol | 2.7.1.1 | AO090005000083 | -
r294: Hexokinase | ATP + D-fructose => ADP + beta-D-fructofuranose 6-phosphate | cytosol | 2.7.1.1 | AO090012000259 | -
r304: Sorbitol dehydrogenase | NAD(+) + D-sorbitol => D-fructose + NADH | cytosol | 1.1.1.14 | AO090038000631 | -
r305: Sorbitol dehydrogenase | NAD(+) + D-sorbitol => D-fructose + NADH | cytosol | 1.1.1.14 | AO090020000647 | -
r306: Sorbitol dehydrogenase | NAD(+) + D-sorbitol => D-fructose + NADH | cytosol | 1.1.1.14 | AO090701000411 | -
r289: Mannitol-1-phosphatase | H2O + D-mannitol 1-phosphate => D-mannitol + phosphate | cytosol | 3.1.3.22 | - | -
r300: Phosphomannomutase | D-mannose 1-phosphate <=> D-mannose 6-phosphate | cytosol | 5.4.2.8 | AO090003000030 | -
r301: Mannose-1-phosphate guanylyltransferase | GTP + D-mannose 1-phosphate => GDP-mannose + diphosphate | cytosol | 2.7.7.13 | AO090003001069 | -
r302: GDP-mannose pyrophosphorylase | GDP + D-mannose 1-phosphate <=> GDP-mannose + phosphate | cytosol | 2.7.7.22 | AO090003000189 | -
r303: UDP-glucose glycoprotein glucosyltransferase | GDP-mannose => GDP + mannans | cytosol | 2.4.1.- | AO090011000515 | -
r307: UDP-glucose glycoprotein glucosyltransferase | GDP-mannose => 1,4-beta-D-mannan + GDP | cytosol | 2.4.1.- | AO090011000515 | -
r308: Endo-1,4-beta-mannosidase | 1,4-beta-D-mannan => D-mannose | cytosol | 3.2.1.78 | AO090038000444 | -
r310: Hexokinase | ATP + D-mannose => ADP + D-mannose 6-phosphate | cytosol | 2.7.1.1 | AO090001000710 | -
r311: Hexokinase | ATP + D-mannose => ADP + D-mannose 6-phosphate | cytosol | 2.7.1.1 | AO090003001508 | -
r312: Hexokinase | ATP + D-mannose => ADP + D-mannose 6-phosphate | cytosol | 2.7.1.1 | AO090005000003 | -
r313: Hexokinase | ATP + D-mannose => ADP + D-mannose 6-phosphate | cytosol | 2.7.1.1 | AO090005000083 | -
r314: Hexokinase | ATP + D-mannose => ADP + D-mannose 6-phosphate | cytosol | 2.7.1.1 | AO090012000259 | -
r309: Endo-1,4-beta-mannosidase | 1,4-beta-D-mannan => D-mannose | cytosol | 3.2.1.78 | AO090010000122 | -

Genes: AO090001000619, AO090011000454, AO090012000554, AO090023000719, AO090001000710, AO090003001508, AO090005000003, AO090005000083, AO090012000259, AO090011000576, AO090011000230, AO090012000976, AO090701000027, AO090005000444, AO090003000030, AO090003001069, AO090003000189, AO090011000515, AO090038000631, AO090020000647, AO090701000411, AO090038000444, AO090010000122